Pathway: Biosynthesis of secondary metabolites - Campylobacter concisus 13826 (part 2 of 2)
KEGG pathway cco01110
Organism: Campylobacter concisus 13826 (Prokaryotes > Bacteria > Campylobacterota > Campylobacter)
Projected from a reference pathway through KEGG orthologs, so not all of it need apply to this organism.

Further reactions
  Anthraniloyl-CoA <=> 2-Methylquinolin-4-ol. Anthraniloyl-CoA + 2 Malonyl-CoA <=> 2-Methylquinolin-4-ol + 3 CO2 + 3 CoA (R12049, EC 2.3.1.-). Catalysed by acyl carrier protein: acpP (CCC13826_0561), CCC13826_2173, CCC13826_2174.
  Indoleglycerol phosphate <=> Indole. Indoleglycerol phosphate <=> Indole + D-Glyceraldehyde 3-phosphate (R02340, EC 4.2.1.20). Catalysed by tryptophan synthase alpha chain: trpA; tryptophan synthase beta chain: trpB.
  L-Methionine <=> S-Adenosyl-L-methionine. Orthophosphate + Diphosphate + S-Adenosyl-L-methionine <=> ATP + L-Methionine + H2O (R00177, EC 2.5.1.6). Catalysed by S-adenosylmethionine synthetase: metK (CCC13826_0068).
  Chorismate <=> Prephenate (R01715, EC 5.4.99.5). Catalysed by chorismate mutase / prephenate dehydratase: pheA (CCC13826_1589).
  Prephenate <=> Phenylpyruvate. Prephenate <=> Phenylpyruvate + H2O + CO2 (R01373, EC 4.2.1.51). Catalysed by chorismate mutase / prephenate dehydratase: pheA.
  Phenylpyruvate <=> L-Phenylalanine. L-Phenylalanine + 2-Oxoglutarate <=> Phenylpyruvate + L-Glutamate (R00694, EC 2.6.1.1, 2.6.1.9). Catalysed by aspartate aminotransferase: aspB (CCC13826_1274); histidinol-phosphate aminotransferase: hisC.
  L-Arogenate <=> L-Phenylalanine. L-Arogenate <=> L-Phenylalanine + H2O + CO2 (R00691, EC 4.2.1.51). Catalysed by chorismate mutase / prephenate dehydratase: pheA.
  trans,trans-Farnesyl diphosphate <=> di-trans,poly-cis-Undecaprenyl diphosphate. trans,trans-Farnesyl diphosphate + 8 Isopentenyl diphosphate <=> di-trans,poly-cis-Undecaprenyl diphosphate + 8 Diphosphate (R06447, EC 2.5.1.31). Catalysed by undecaprenyl diphosphate synthase: ispU (CCC13826_0695).
  trans,trans-Farnesyl diphosphate <=> all-trans-Octaprenyl diphosphate. trans,trans-Farnesyl diphosphate + 5 Isopentenyl diphosphate <=> all-trans-Octaprenyl diphosphate + 5 Diphosphate (R09248, EC 2.5.1.90). Catalysed by octaprenyl-diphosphate synthase: ispB (CCC13826_1052).
  Acyl-carrier protein + Malonyl-CoA <=> Malonyl-[acyl-carrier protein]. Malonyl-CoA + Acyl-carrier protein <=> CoA + Malonyl-[acyl-carrier protein] (R01626, EC 2.3.1.39). Catalysed by [acyl-carrier-protein] S-malonyltransferase: fabD (CCC13826_0926).
  Acetyl-CoA <=> Malonyl-CoA. ATP + Acetyl-CoA + HCO3- <=> ADP + Orthophosphate + Malonyl-CoA (R00742, EC 6.4.1.2). Catalysed by acetyl-CoA carboxylase, biotin carboxylase subunit: accC (CCC13826_2104); acetyl-CoA carboxylase carboxyl transferase subunit alpha: accA (CCC13826_0559); acetyl-CoA carboxylase carboxyl transferase subunit beta: accD (CCC13826_0941); acetyl-CoA carboxylase biotin carboxyl carrier protein: accB (CCC13826_2103).
  Acetaldehyde <=> Acetate. Acetaldehyde + NAD+ + H2O <=> Acetate + NADH + H+ (R00710, EC 1.2.1.3). Catalysed by aldehyde dehydrogenase (NAD+): aldB (CCC13826_1326).
  Malonyl-CoA <=> Dodecanoyl-[acyl-carrier protein]. Malonyl-CoA + Acetyl-CoA <=> Dodecanoyl-[acyl-carrier protein] (R11671). Catalysed by 3-oxoacyl-[acyl-carrier protein] reductase: fabG (CCC13826_0562), CCC13826_2168; enoyl-[acyl-carrier protein] reductase I: fabI (CCC13826_0513); [acyl-carrier-protein] S-malonyltransferase: fabD.
  L-Aspartate <=> Oxaloacetate. L-Aspartate + 2-Oxoglutarate <=> Oxaloacetate + L-Glutamate (R00355, EC 2.6.1.1). Catalysed by aspartate aminotransferase: aspB.
  Oxaloacetate <=> Phosphoenolpyruvate. ATP + Oxaloacetate <=> ADP + Phosphoenolpyruvate + CO2 (R00341, EC 4.1.1.49). Catalysed by phosphoenolpyruvate carboxykinase (ATP): pckA (CCC13826_1509).
  Pyruvate <=> Phosphoenolpyruvate. ATP + Pyruvate <=> ADP + Phosphoenolpyruvate (R00200, EC 2.7.1.40). Catalysed by pyruvate kinase: pykF (CCC13826_0964).
  Pyruvate <=> Acetyl-CoA. 2 Reduced ferredoxin + Acetyl-CoA + CO2 + 2 H+ <=> 2 Oxidized ferredoxin + Pyruvate + CoA (R01196, EC 1.2.7.1, 1.2.7.11). Catalysed by 2-oxoglutarate/2-oxoacid ferredoxin oxidoreductase subunit alpha: oorA (CCC13826_1294); 2-oxoglutarate/2-oxoacid ferredoxin oxidoreductase subunit beta: oorB (CCC13826_1293); pyruvate-ferredoxin/flavodoxin oxidoreductase: por (CCC13826_1933).
  4-Coumarate <=> 4-Hydroxystyrene. 4-Coumarate <=> 4-Hydroxystyrene + CO2 (R02952, EC 4.1.1.102). Catalysed by flavin prenyltransferase: ubiX.
  L-Tyrosine <=> 3-(4-Hydroxyphenyl)pyruvate. L-Tyrosine + 2-Oxoglutarate <=> 3-(4-Hydroxyphenyl)pyruvate + L-Glutamate (R00734, EC 2.6.1.1, 2.6.1.9). Catalysed by aspartate aminotransferase: aspB; histidinol-phosphate aminotransferase: hisC.
  Dimethylallyl diphosphate <=> tRNA containing 6-isopentenyladenosine. Dimethylallyl diphosphate + tRNA adenine <=> Diphosphate + tRNA containing 6-isopentenyladenosine (R01122, EC 2.5.1.75). Catalysed by tRNA dimethylallyltransferase: miaA (CCC13826_1161).
  Dimethylallyl diphosphate <=> 1-Hydroxy-2-methyl-2-butenyl 4-diphosphate. Dimethylallyl diphosphate + 2 Oxidized ferredoxin + H2O <=> 1-Hydroxy-2-methyl-2-butenyl 4-diphosphate + 2 Reduced ferredoxin + 2 H+ (R08210, EC 1.17.7.4). Catalysed by 4-hydroxy-3-methylbut-2-en-1-yl diphosphate reductase: ispH.
  Chorismate <=> 3-[(1-Carboxyvinyl)oxy]benzoate. Chorismate <=> 3-[(1-Carboxyvinyl)oxy]benzoate + H2O (R10666, EC 4.2.1.151). Catalysed by chorismate dehydratase: mqnA2 (CCC13826_0237).
  3-[(1-Carboxyvinyl)oxy]benzoate <=> 6-Amino-6-deoxyfutalosine. S-Adenosyl-L-methionine + 3-[(1-Carboxyvinyl)oxy]benzoate + H2O <=> 6-Amino-6-deoxyfutalosine + L-Methionine + HCO3- (R10667, EC 2.5.1.120). Catalysed by aminodeoxyfutalosine synthase: CCC13826_1483.
  6-Amino-6-deoxyfutalosine <=> Dehypoxanthine futalosine. 6-Amino-6-deoxyfutalosine + H2O <=> Dehypoxanthine futalosine + Adenine (R10668, EC 3.2.2.30). Catalysed by adenosylhomocysteine/aminodeoxyfutalosine nucleosidase: pfs (CCC13826_0927).
  Dehypoxanthine futalosine <=> Cyclic dehypoxanthine futalosine. Dehypoxanthine futalosine + S-Adenosyl-L-methionine <=> Cyclic dehypoxanthine futalosine + 5'-Deoxyadenosine + L-Methionine (R08588, EC 1.21.98.1). Catalysed by cyclic dehypoxanthinyl futalosine synthase: mqnC (CCC13826_1528).
  Cyclic dehypoxanthine futalosine <=> 1,4-Dihydroxy-6-naphthoate. Cyclic dehypoxanthine futalosine <=> 1,4-Dihydroxy-6-naphthoate + Glycerone (R08589, EC 4.1.99.29). Catalysed by 5,8-dihydroxy-2-naphthoate synthase: mqnD (CCC13826_2098).
  6-Amino-6-deoxyfutalosine <=> Futalosine. 6-Amino-6-deoxyfutalosine + H2O <=> Futalosine + Ammonia (R10695, EC 3.5.4.40). Catalysed by aminodeoxyfutalosine deaminase: CCC13826_0371.
  2-Oxoglutarate <=> Succinyl-CoA. 2 Reduced ferredoxin + Succinyl-CoA + CO2 + 2 H+ <=> 2 Oxidized ferredoxin + 2-Oxoglutarate + CoA (R01197, EC 1.2.7.11, 1.2.7.3). Catalysed by 2-oxoglutarate/2-oxoacid ferredoxin oxidoreductase subunit alpha: oorA; 2-oxoglutarate/2-oxoacid ferredoxin oxidoreductase subunit beta: oorB; 2-oxoglutarate ferredoxin oxidoreductase subunit delta: oorD (CCC13826_1295); 2-oxoglutarate ferredoxin oxidoreductase subunit gamma: oorC (CCC13826_1292).
  Uroporphyrinogen I <=> Coproporphyrinogen I. Uroporphyrinogen I <=> Coproporphyrinogen I + 4 CO2 (R04972, EC 4.1.1.37). Catalysed by uroporphyrinogen decarboxylase: hemE.
  3-Phospho-D-glycerate <=> 3-Phospho-D-glyceroyl phosphate. ATP + 3-Phospho-D-glycerate <=> ADP + 3-Phospho-D-glyceroyl phosphate (R01512, EC 2.7.2.3). Catalysed by phosphoglycerate kinase: pgk (CCC13826_0515).
  3-Phospho-D-glycerate <=> 3-Phosphonooxypyruvate. 3-Phospho-D-glycerate + NAD+ <=> 3-Phosphonooxypyruvate + NADH + H+ (R01513, EC 1.1.1.95). Catalysed by D-3-phosphoglycerate dehydrogenase / 2-oxoglutarate reductase: serA (CCC13826_1569).
  L-Serine <=> Pyruvate. L-Serine <=> Pyruvate + Ammonia (R00220, EC 4.3.1.19). Catalysed by threonine dehydratase: ilvA (CCC13826_1403).
  L-Serine <=> O-Phospho-L-serine. O-Phospho-L-serine + H2O <=> L-Serine + Orthophosphate (R00582, EC 3.1.3.3). Catalysed by phosphoserine phosphatase: serB (CCC13826_1582).
  O-Phospho-L-serine <=> 3-Phosphonooxypyruvate. O-Phospho-L-serine + 2-Oxoglutarate <=> 3-Phosphonooxypyruvate + L-Glutamate (R04173, EC 2.6.1.52). Catalysed by phosphoserine aminotransferase: serC (CCC13826_1599).
  L-Cystathionine <=> L-Homocysteine. L-Cystathionine + H2O <=> L-Homocysteine + Ammonia + Pyruvate (R01286, EC 4.4.1.13). Catalysed by cysteine-S-conjugate beta-lyase: metC (CCC13826_0324); cysteine-S-conjugate beta-lyase: CCC13826_0327.
  2-(2'-Methylthio)ethylmalic acid <=> 3-(2'-Methylthio)ethylmalic acid (R08620, EC 4.2.1.170). Catalysed by 3-isopropylmalate/(R)-2-methylmalate dehydratase large subunit: leuC.
  2-Oxo-5-methylthiopentanoic acid <=> Homomethionine. 2-Oxo-5-methylthiopentanoic acid + L-Amino acid <=> Homomethionine + 2-Oxo acid (R08622, EC 2.6.1.-). Catalysed by branched-chain amino acid aminotransferase: ilvE.
  L-Homocysteine <=> L-Methionine. 5-Methyltetrahydropteroyltri-L-glutamate + L-Homocysteine <=> Tetrahydropteroyltri-L-glutamate + L-Methionine (R04405, EC 2.1.1.14). Catalysed by 5-methyltetrahydropteroyltriglutamate--homocysteine methyltransferase: metE (CCC13826_1836).
  D-Glycerate <=> 2-Phospho-D-glycerate. D-Glycerate + ATP <=> 2-Phospho-D-glycerate + ADP (R08572, EC 2.7.1.165). Catalysed by glycerate 2-kinase: garK (CCC13826_2189).
  2-Phospho-D-glycerate <=> Phosphoenolpyruvate. 2-Phospho-D-glycerate <=> Phosphoenolpyruvate + H2O (R00658, EC 4.2.1.11). Catalysed by enolase 1/2/3: eno (CCC13826_2093).
  2-Phospho-D-glycerate <=> 3-Phospho-D-glycerate (R01518, EC 5.4.2.12). Catalysed by 2,3-bisphosphoglycerate-independent phosphoglycerate mutase: pgm (CCC13826_0563).
  Ammonia <=> L-Glutamine. L-Glutamine + H2O <=> L-Glutamate + Ammonia (R00256, EC 3.5.1.2, 6.3.5.5). Catalysed by carbamoyl-phosphate synthase large subunit: CCC13826_0533, carB; carbamoyl-phosphate synthase small subunit: carA; phosphoribosylformylglycinamidine synthase subunit PurQ / glutaminase: purQ (CCC13826_0134).
  Links D-Glyceraldehyde and D-Glycerate. D-Glyceraldehyde + NAD+ + H2O <=> D-Glycerate + NADH + H+ (R01752, EC 1.2.1.3). Catalysed by aldehyde dehydrogenase (NAD+): aldB.
  CDP-diacylglycerol <=> Phosphatidylserine. CDP-diacylglycerol + L-Serine <=> CMP + Phosphatidylserine (R01800, EC 2.7.8.8). Catalysed by CDP-diacylglycerol---serine O-phosphatidyltransferase: pssA (CCC13826_0439).
  Phosphatidylserine <=> Phosphatidylethanolamine. Phosphatidylserine <=> Phosphatidylethanolamine + CO2 (R02055, EC 4.1.1.65). Catalysed by phosphatidylserine decarboxylase: CCC13826_0440, psd (CCC13826_1554).
  Phosphatidate <=> CDP-diacylglycerol. CTP + Phosphatidate <=> Diphosphate + CDP-diacylglycerol (R01799, EC 2.7.7.41). Catalysed by phosphatidate cytidylyltransferase: cdsA (CCC13826_0421).
  Phosphatidate <=> 1-Acyl-sn-glycerol 3-phosphate. Phosphatidate + CoA <=> 1-Acyl-sn-glycerol 3-phosphate + Acyl-CoA (R02241, EC 2.3.1.51). Catalysed by 1-acyl-sn-glycerol-3-phosphate acyltransferase: plsC (CCC13826_0136).
  1,2-Diacyl-sn-glycerol <=> Phosphatidate. ATP + 1,2-Diacyl-sn-glycerol <=> ADP + Phosphatidate (R02240, EC 2.7.1.107). Catalysed by diacylglycerol kinase (ATP): dgkA (CCC13826_1801).
  Phosphatidylcholine <=> (9Z,12Z,15Z)-Octadecatrienoic acid. Phosphatidylcholine + H2O <=> 1-Acyl-sn-glycero-3-phosphocholine + (9Z,12Z,15Z)-Octadecatrienoic acid (R07859, EC 3.1.1.4). Catalysed by phospholipase A1/A2: pldA (CCC13826_2191).
  Phosphatidylcholine <=> (9Z,12Z,15Z)-Octadecatrienoic acid. Phosphatidylcholine + H2O <=> 2-Acyl-sn-glycero-3-phosphocholine + (9Z,12Z,15Z)-Octadecatrienoic acid (R07860, EC 3.1.1.32). Catalysed by phospholipase A1/A2: pldA.
  ADP <=> ATP. ATP + NDP <=> ADP + Nucleoside triphosphate (R00331, EC 2.7.4.6). Catalysed by nucleoside-diphosphate kinase: ndk (CCC13826_0990).
  sn-Glycerol 3-phosphate <=> Glycerone phosphate. sn-Glycerol 3-phosphate + NAD+ <=> Glycerone phosphate + NADH + H+ (R00842, EC 1.1.1.94). Catalysed by glycerol-3-phosphate dehydrogenase (NAD(P)+): gpsA (CCC13826_0155).
  sn-Glycerol 3-phosphate <=> Glycerone phosphate. sn-Glycerol 3-phosphate + NADP+ <=> Glycerone phosphate + NADPH + H+ (R00844, EC 1.1.1.94). Catalysed by glycerol-3-phosphate dehydrogenase (NAD(P)+): gpsA.
  sn-Glycerol 3-phosphate <=> 1-Acyl-sn-glycerol 3-phosphate. Acyl phosphate + sn-Glycerol 3-phosphate <=> 1-Acyl-sn-glycerol 3-phosphate + Orthophosphate (R12241, EC 2.3.1.275). Catalysed by acyl phosphate:glycerol-3-phosphate acyltransferase: plsY (CCC13826_0982).
  D-Ribulose 5-phosphate <=> D-Xylulose 5-phosphate (R01529, EC 5.1.3.1). Catalysed by ribulose-phosphate 3-epimerase: rpe (CCC13826_1342).
  2-Polyprenyl-6-methoxy-1,4-benzoquinone <=> 2-Polyprenyl-3-methyl-6-methoxy-1,4-benzoquinone. 2-Polyprenyl-6-methoxy-1,4-benzoquinone + S-Adenosyl-L-methionine <=> 2-Polyprenyl-3-methyl-6-methoxy-1,4-benzoquinone + S-Adenosyl-L-homocysteine (R08774). Catalysed by demethylmenaquinone methyltransferase / 2-methoxy-6-polyprenyl-1,4-benzoquinol methylase: ubiE.
  D-Fructose 1,6-bisphosphate <=> Glycerone phosphate + D-Glyceraldehyde 3-phosphate (R01068, EC 4.1.2.13). Catalysed by fructose-bisphosphate aldolase, class II: fbaA (CCC13826_2070).
  D-Glyceraldehyde 3-phosphate <=> Glycerone phosphate (R01015, EC 5.3.1.1). Catalysed by triosephosphate isomerase (TIM): tpiA (CCC13826_0514).
  D-Glyceraldehyde 3-phosphate <=> 3-Phospho-D-glyceroyl phosphate. D-Glyceraldehyde 3-phosphate + Orthophosphate + NAD+ <=> 3-Phospho-D-glyceroyl phosphate + NADH + H+ (R01061, EC 1.2.1.12). Catalysed by glyceraldehyde 3-phosphate dehydrogenase (phosphorylating): gapA (CCC13826_0516).
  D-Glyceraldehyde 3-phosphate + D-Fructose 6-phosphate <=> D-Erythrose 4-phosphate + D-Xylulose 5-phosphate. D-Fructose 6-phosphate + D-Glyceraldehyde 3-phosphate <=> D-Erythrose 4-phosphate + D-Xylulose 5-phosphate (R01067, EC 2.2.1.1). Catalysed by transketolase: tkt (CCC13826_1735).
  D-Glyceraldehyde 3-phosphate + Sedoheptulose 7-phosphate <=> D-Xylulose 5-phosphate + D-Ribose 5-phosphate. Sedoheptulose 7-phosphate + D-Glyceraldehyde 3-phosphate <=> D-Ribose 5-phosphate + D-Xylulose 5-phosphate (R01641, EC 2.2.1.1). Catalysed by transketolase: tkt.
  D-Ribose 5-phosphate <=> 5-Phospho-alpha-D-ribose 1-diphosphate. ATP + D-Ribose 5-phosphate <=> AMP + 5-Phospho-alpha-D-ribose 1-diphosphate (R01049, EC 2.7.6.1). Catalysed by ribose-phosphate pyrophosphokinase: prs (CCC13826_1015).
  D-Ribose 5-phosphate <=> D-Ribulose 5-phosphate (R01056, EC 5.3.1.6). Catalysed by ribose 5-phosphate isomerase B: rpiB (CCC13826_2228).
  D-Glyceraldehyde 3-phosphate + Sedoheptulose 7-phosphate <=> D-Erythrose 4-phosphate + D-Fructose 6-phosphate. Sedoheptulose 7-phosphate + D-Glyceraldehyde 3-phosphate <=> D-Erythrose 4-phosphate + D-Fructose 6-phosphate (R08575, EC 2.2.1.2). Catalysed by transaldolase: tal (CCC13826_1583).
  D-Fructose 6-phosphate <=> D-Fructose 1,6-bisphosphate. D-Fructose 1,6-bisphosphate + H2O <=> D-Fructose 6-phosphate + Orthophosphate (R00762, EC 3.1.3.11). Catalysed by fructose-1,6-bisphosphatase I: fbp (CCC13826_1544).
  Indole <=> L-Tryptophan. L-Serine + Indole <=> L-Tryptophan + H2O (R00674, EC 4.2.1.20). Catalysed by tryptophan synthase alpha chain: trpA; tryptophan synthase beta chain: trpB.
  meso-2,6-Diaminoheptanedioate <=> L-2-Amino-6-oxoheptanedioate. meso-2,6-Diaminoheptanedioate + NADP+ + H2O <=> L-2-Amino-6-oxoheptanedioate + Ammonia + NADPH + H+ (R02755, EC 1.4.1.16). Catalysed by diaminopimelate dehydrogenase: ddh (CCC13826_1251).
  L-Arginine <=> Agmatine. L-Arginine <=> Agmatine + CO2 (R00566, EC 4.1.1.19). Catalysed by arginine decarboxylase: speA (CCC13826_1273).
  Agmatine <=> N-Carbamoylputrescine. Agmatine + H2O <=> N-Carbamoylputrescine + Ammonia (R01416, EC 3.5.3.12). Catalysed by agmatine deiminase: aguA (CCC13826_0659), CCC13826_0816.
  Agmatine <=> N1-[(S)-3-amino-3-carboxypropyl]agmatine. N1-[(S)-3-amino-3-carboxypropyl]agmatine + NADP+ + H2O <=> Agmatine + L-Aspartate 4-semialdehyde + NADPH + H+ (R13291, EC 1.5.1.55). Catalysed by carboxyaminopropylagmatine dehydrogenase: CCC13826_0747.
  N1-[(S)-3-amino-3-carboxypropyl]agmatine <=> N1-(3-Aminopropyl)agmatine. N1-[(S)-3-amino-3-carboxypropyl]agmatine <=> N1-(3-Aminopropyl)agmatine + CO2 (R13284, EC 4.1.1.127). Catalysed by carboxyaminopropylagmatine decarboxylase: nspC (CCC13826_2141).
  Prephenate <=> 3-(4-Hydroxyphenyl)pyruvate. Prephenate + NAD+ <=> 3-(4-Hydroxyphenyl)pyruvate + CO2 + NADH + H+ (R01728, EC 1.3.1.12). Catalysed by prephenate dehydrogenase: tyrA (CCC13826_0943).
  Isocitrate <=> Oxalosuccinate. Isocitrate + NADP+ <=> Oxalosuccinate + NADPH + H+ (R01899, EC 1.1.1.42). Catalysed by isocitrate dehydrogenase: icd (CCC13826_1088).
  Oxalosuccinate <=> 2-Oxoglutarate. Oxalosuccinate <=> 2-Oxoglutarate + CO2 (R00268, EC 1.1.1.42). Catalysed by isocitrate dehydrogenase: icd.
  (S)-Malate <=> Oxaloacetate. (S)-Malate + Quinone <=> Oxaloacetate + Hydroquinone (R00361, EC 1.1.5.4). Catalysed by malate dehydrogenase (quinone): mqo (CCC13826_0434).
  (S)-Malate <=> Fumarate. (S)-Malate <=> Fumarate + H2O (R01082, EC 4.2.1.2). Catalysed by fumarate hydratase subunit alpha: CCC13826_1701; fumarate hydratase subunit beta: CCC13826_1700.
  D-Glucose 1-phosphate <=> alpha-D-Glucose 6-phosphate (R00959, EC 5.4.2.2). Catalysed by phosphomannomutase / phosphoglucomutase: CCC13826_0666.
  alpha-D-Glucose 6-phosphate <=> beta-D-Glucose 6-phosphate (R02739, EC 5.3.1.9). Catalysed by glucose-6-phosphate isomerase: pgi (CCC13826_0430).
  alpha-D-Glucose 6-phosphate <=> beta-D-Fructose 6-phosphate (R02740, EC 5.3.1.9). Catalysed by glucose-6-phosphate isomerase: pgi.
  alpha-D-Glucose 6-phosphate <=> D-Fructose 6-phosphate (R13199, EC 5.3.1.9). Catalysed by glucose-6-phosphate isomerase: pgi.
  D-Glucose 1-phosphate <=> D-Glucose 6-phosphate (R08639, EC 5.4.2.2). Catalysed by phosphomannomutase / phosphoglucomutase: CCC13826_0666.
  D-Glucose 6-phosphate <=> D-Fructose 6-phosphate (R00771, EC 5.3.1.9). Catalysed by glucose-6-phosphate isomerase: pgi.
  L-Homoserine <=> O-Succinyl-L-homoserine. Succinyl-CoA + L-Homoserine <=> CoA + O-Succinyl-L-homoserine (R01777, EC 2.3.1.46). Catalysed by homoserine O-acetyltransferase/O-succinyltransferase: metX (CCC13826_0275).
  Succinate <=> Fumarate. Quinone + Succinate <=> Hydroquinone + Fumarate (R02164, EC 1.3.5.1). Catalysed by succinate dehydrogenase flavoprotein subunit: frdA (CCC13826_0425); succinate dehydrogenase iron-sulfur subunit: mfrB (CCC13826_1282); succinate dehydrogenase cytochrome b subunit: mfrE (CCC13826_1281); succinate dehydrogenase iron-sulfur subunit: frdB (CCC13826_0424); succinate dehydrogenase subunit C: frdC (CCC13826_0426).
  L-Threonine <=> 2-Oxobutanoate. L-Threonine <=> 2-Oxobutanoate + Ammonia (R00996, EC 4.3.1.19). Catalysed by threonine dehydratase: ilvA.
  Fe-coproporphyrin III <=> Coproporphyrin III. Fe-coproporphyrin III + 2 H+ <=> Coproporphyrin III + Fe2+ (R11329, EC 4.99.1.9). Catalysed by protoporphyrin/coproporphyrin ferrochelatase: hemH.
  Aminofructose 6-phosphate <=> Iminoerythrose 4-phosphate. Aminofructose 6-phosphate + D-Ribose 5-phosphate <=> Iminoerythrose 4-phosphate + Sedoheptulose 7-phosphate (R06590, EC 2.2.1.1). Catalysed by transketolase: tkt.
  AMP <=> ADP. ATP + AMP <=> 2 ADP (R00127, EC 2.7.4.3). Catalysed by adenylate kinase: adk (CCC13826_1980).
  IMP <=> 1-(5'-Phosphoribosyl)-5-formamido-4-imidazolecarboxamide. IMP + H2O <=> 1-(5'-Phosphoribosyl)-5-formamido-4-imidazolecarboxamide (R01127, EC 3.5.4.10). Catalysed by phosphoribosylaminoimidazolecarboxamide formyltransferase / IMP cyclohydrolase: purH (CCC13826_1632).
  IMP <=> Xanthosine 5'-phosphate. IMP + NAD+ + H2O <=> Xanthosine 5'-phosphate + NADH + H+ (R01130, EC 1.1.1.205). Catalysed by IMP dehydrogenase: guaB (CCC13826_0276).
  Xanthosine 5'-phosphate <=> Xanthine. Xanthosine 5'-phosphate + Diphosphate <=> Xanthine + 5-Phospho-alpha-D-ribose 1-diphosphate (R02142, EC 2.4.2.22). Catalysed by xanthine phosphoribosyltransferase: CCC13826_1485.
  Xanthosine 5'-phosphate <=> Xanthosine. Xanthosine 5'-phosphate + H2O <=> Xanthosine + Orthophosphate (R02719, EC 3.1.3.5). Catalysed by 5'/3'-nucleotidase: surE (CCC13826_1575).
  L-Asparagine <=> L-Aspartate. L-Asparagine + H2O <=> L-Aspartate + Ammonia (R00485, EC 3.5.1.1). Catalysed by L-asparaginase: ansB2 (CCC13826_0013), ansB1 (CCC13826_0029), CCC13826_1009; L-asparaginase / beta-aspartyl-peptidase: CCC13826_2319.
  Sulfate <=> Adenylyl sulfate. ATP + Sulfate <=> Diphosphate + Adenylyl sulfate (R00529, EC 2.7.7.4). Catalysed by sulfate adenylyltransferase: sat (CCC13826_1465).
  L-Asparagine <=> L-Aspartate. ATP + L-Aspartate + L-Glutamine + H2O <=> AMP + Diphosphate + L-Asparagine + L-Glutamate (R00578, EC 6.3.5.4). Catalysed by asparagine synthase (glutamine-hydrolysing): CCC13826_0524, CCC13826_0536.
  5-Phosphoribosylamine <=> 5-Phospho-alpha-D-ribose 1-diphosphate. 5-Phosphoribosylamine + Diphosphate + L-Glutamate <=> L-Glutamine + 5-Phospho-alpha-D-ribose 1-diphosphate + H2O (R01072, EC 2.4.2.14). Catalysed by amidophosphoribosyltransferase: purF (CCC13826_1137).
  L-Leucine <=> 4-Methyl-2-oxopentanoate. L-Leucine + 2-Oxoglutarate <=> 4-Methyl-2-oxopentanoate + L-Glutamate (R01090, EC 2.6.1.42). Catalysed by branched-chain amino acid aminotransferase: ilvE.
  Apo-[acyl-carrier protein] <=> Acyl-carrier protein. CoA + Apo-[acyl-carrier protein] <=> Adenosine 3',5'-bisphosphate + Acyl-carrier protein (R01625, EC 2.7.8.7). Catalysed by holo-[acyl-carrier protein] synthase: acpS (CCC13826_1319).
  5-Phosphoribosylamine <=> 5'-Phosphoribosylglycinamide. ATP + 5-Phosphoribosylamine + Glycine <=> ADP + Orthophosphate + 5'-Phosphoribosylglycinamide (R04144, EC 6.3.4.13). Catalysed by phosphoribosylamine---glycine ligase: purD (CCC13826_0492).
  5'-Phosphoribosylglycinamide <=> 5'-Phosphoribosyl-N-formylglycinamide. 10-Formyltetrahydrofolate + 5'-Phosphoribosylglycinamide <=> Tetrahydrofolate + 5'-Phosphoribosyl-N-formylglycinamide (R04325, EC 2.1.2.2). Catalysed by phosphoribosylglycinamide formyltransferase 1: purN (CCC13826_1786).
  5'-Phosphoribosyl-N-formylglycinamide <=> 2-(Formamido)-N1-(5'-phosphoribosyl)acetamidine. ATP + 5'-Phosphoribosyl-N-formylglycinamide + L-Glutamine + H2O <=> ADP + Orthophosphate + 2-(Formamido)-N1-(5'-phosphoribosyl)acetamidine + L-Glutamate (R04463, EC 6.3.5.3). Catalysed by phosphoribosylformylglycinamidine synthase: purS (CCC13826_0133), purQ, purL (CCC13826_1628).
  2-(Formamido)-N1-(5'-phosphoribosyl)acetamidine <=> Aminoimidazole ribotide. ATP + 2-(Formamido)-N1-(5'-phosphoribosyl)acetamidine <=> ADP + Orthophosphate + Aminoimidazole ribotide (R04208, EC 6.3.3.1). Catalysed by phosphoribosylformylglycinamidine cyclo-ligase: purM (CCC13826_1844).
  5-Carboxyamino-1-(5-phospho-D-ribosyl)imidazole <=> 1-(5-Phospho-D-ribosyl)-5-amino-4-imidazolecarboxylate (R07405, EC 5.4.99.18). Catalysed by 5-(carboxyamino)imidazole ribonucleotide mutase: purE (CCC13826_1442).
  1-(5-Phospho-D-ribosyl)-5-amino-4-imidazolecarboxylate <=> 1-(5'-Phosphoribosyl)-5-amino-4-(N-succinocarboxamide)-imidazole. ATP + 1-(5-Phospho-D-ribosyl)-5-amino-4-imidazolecarboxylate + L-Aspartate <=> ADP + Orthophosphate + 1-(5'-Phosphoribosyl)-5-amino-4-(N-succinocarboxamide)-imidazole (R04591, EC 6.3.2.6). Catalysed by phosphoribosylaminoimidazole-succinocarboxamide synthase: purC (CCC13826_0132).
  1-(5'-Phosphoribosyl)-5-amino-4-(N-succinocarboxamide)-imidazole <=> 1-(5'-Phosphoribosyl)-5-amino-4-imidazolecarboxamide. 1-(5'-Phosphoribosyl)-5-amino-4-(N-succinocarboxamide)-imidazole <=> Fumarate + 1-(5'-Phosphoribosyl)-5-amino-4-imidazolecarboxamide (R04559, EC 4.3.2.2). Catalysed by adenylosuccinate lyase: purB (CCC13826_1894).
  1-(5'-Phosphoribosyl)-5-amino-4-imidazolecarboxamide <=> 1-(5'-Phosphoribosyl)-5-formamido-4-imidazolecarboxamide. 10-Formyltetrahydrofolate + 1-(5'-Phosphoribosyl)-5-amino-4-imidazolecarboxamide <=> Tetrahydrofolate + 1-(5'-Phosphoribosyl)-5-formamido-4-imidazolecarboxamide (R04560, EC 2.1.2.3). Catalysed by phosphoribosylaminoimidazolecarboxamide formyltransferase / IMP cyclohydrolase: purH.
  2-Octaprenyl-6-methoxy-1,4-benzoquinone <=> 2-Octaprenyl-3-methyl-6-methoxy-1,4-benzoquinone. 2-Octaprenyl-6-methoxy-1,4-benzoquinone + S-Adenosyl-L-methionine <=> 2-Octaprenyl-3-methyl-6-methoxy-1,4-benzoquinone + S-Adenosyl-L-homocysteine (R04990). Catalysed by demethylmenaquinone methyltransferase / 2-methoxy-6-polyprenyl-1,4-benzoquinol methylase: ubiE.
  UDP-glucose <=> D-Glucose 1-phosphate. UTP + D-Glucose 1-phosphate <=> Diphosphate + UDP-glucose (R00289, EC 2.7.7.9). Catalysed by UTP--glucose-1-phosphate uridylyltransferase: galU (CCC13826_0429).

Other genes on the map
  plsX (CCC13826_0987): acyl phosphate synthase [K03621; EC 2.3.1.274]
  aguB (CCC13826_0657): N-carbamoylputrescine amidohydrolase [K12251; EC 3.5.1.53]

Modules complete in this genome
  Valine/isoleucine biosynthesis, pyruvate => valine / 2-oxobutanoate => isoleucine (M00019)
  Cysteine biosynthesis, serine => cysteine (M00021)
  Shikimate pathway, phosphoenolpyruvate + erythrose-4P => chorismate (M00022)
  Tryptophan biosynthesis, chorismate => tryptophan (M00023)
  Histidine biosynthesis, PRPP => histidine (M00026)
  Threonine biosynthesis, aspartate => homoserine => threonine (M00018)
  Heme biosynthesis, plants and bacteria, glutamate => heme (M00121)
  Leucine biosynthesis, 2-oxoisovalerate => 2-oxoisocaproate (M00432)

Related pathways
  Glycolysis / Gluconeogenesis; Citrate cycle (TCA cycle); Pentose phosphate pathway; Ascorbate and aldarate metabolism; Ubiquinone and other terpenoid-quinone biosynthesis; Arginine biosynthesis; Purine metabolism; Alanine, aspartate and glutamate metabolism; Glycine, serine and threonine metabolism; Monobactam biosynthesis; Cysteine and methionine metabolism; Valine, leucine and isoleucine degradation; Valine, leucine and isoleucine biosynthesis; Lysine biosynthesis; Histidine metabolism; Tryptophan metabolism; Phenylalanine, tyrosine and tryptophan biosynthesis; Novobiocin biosynthesis; Cyanoamino acid metabolism; Starch and sucrose metabolism; Glycerophospholipid metabolism; alpha-Linolenic acid metabolism; Glyoxylate and dicarboxylate metabolism; Butanoate metabolism; Riboflavin metabolism; Pantothenate and CoA biosynthesis; Porphyrin metabolism; Terpenoid backbone biosynthesis; Biosynthesis of various plant secondary metabolites
